Path2Models BMID000000140332: D-Alanine metabolism
Organism: Rhodopseudomonas palustris (strain BisB5)
3 reactions and 6 genes.
The model assigns no subsystems; reactions are grouped by the KEGG pathway of their KEGG reaction, so a group may be only a fragment of its pathway. Arrows are two-way because the pipeline did not curate directions.

1. D-alanine:D-alanine ligase (ADP-forming) (MNXR614_i), EC 6.3.2.4
   H(+) + D-alanyl-D-alanine + ADP + phosphate <=> 2 D-alanine zwitterion + ATP  (intracellular)
   Genes: RPD_3389 or MetaCyc_GHDC_3447_MONOMER

2. D-Alanine:2-oxoglutarate aminotransferase (MNXR629_i), EC 2.6.1.21
   pyruvate + D-glutamate <=> D-alanine zwitterion + 2-oxoglutarate  (intracellular)
   Genes: RPD_2593 or MetaCyc_GHDC_2635_MONOMER

3. alanine racemase (MNXR626_i), EC 5.1.1.1
   D-alanine zwitterion <=> L-alanine zwitterion  (intracellular)
   Genes: RPD_2992 or MetaCyc_GHDC_3041_MONOMER

Genes: RPD_3389, MetaCyc_GHDC_3447_MONOMER, RPD_2593, MetaCyc_GHDC_2635_MONOMER, RPD_2992, MetaCyc_GHDC_3041_MONOMER